# Cardiolipin Biosynthesis CL(i-13:0/a-21:0/a-13:0/i-22:0) (SMP0056268, PW057186)

Organism: Homo sapiens
Category: Metabolite Pathway / Disease

## Description
Cardiolipin (CL) is an important component of the inner mitochondrial membrane where it constitutes about 20% of the total lipid composition. It is essential for the optimal function of numerous enzymes that are involved in mitochondrial energy metabolism. (Wikipedia) Cardiolipin biosynthesis occurs mainly in the mitochondria, but there also exists an alternative synthesis route for CDP-diacylglycerol that takes place in the endoplasmic reticulum. This second route may supplement this pathway. All membrane-localized enzymes are coloured dark green in the image. First, dihydroxyacetone phosphate (or glycerone phosphate) from glycolysis is used by the cytosolic enzyme glycerol-3-phosphate dehydrogenase [NAD(+)] to synthesize sn-glycerol 3-phosphate. Second, the mitochondrial outer membrane enzyme glycerol-3-phosphate acyltransferase esterifies an acyl-group to the sn-1 position of sn-glycerol 3-phosphate to form 1-acyl-sn-glycerol 3-phosphate (lysophosphatidic acid or LPA). Third, the enzyme 1-acyl-sn-glycerol-3-phosphate acyltransferase converts LPA into phosphatidic acid (PA or 1,2-diacyl-sn-glycerol 3-phosphate) by esterifying an acyl-group to the sn-2 position of the glycerol backbone. PA is then transferred to the inner mitochondrial membrane to continue cardiolipin synthesis. Fourth, magnesium-dependent phosphatidate cytidylyltransferase catalyzes the conversion of PA into CDP-diacylglycerol. Fifth, CDP-diacylglycerol--glycerol-3-phosphate 3-phosphatidyltransferase synthesizes phosphatidylglycerophosphate (PGP). Sixth, phosphatidylglycerophosphatase and protein-tyrosine phosphatase dephosphorylates PGP to form phosphatidylglycerol (PG). Last, cardiolipin synthase catalyzes the synthesis of cardiolipin by transferring a phosphatidyl group from a second CDP-diacylglycerol to PG. It requires a divalent metal cation cofactor. Newly synthesized cardiolipins undergo remodeling, a process carried out by the enzyme tafazzin. A mutated tafazzin gene disrupts this post-synthetic remodeling and causes Barth syndrome (BTHS), an X-linked human disease (PMID: 16973164). BTHS patients seem to lack acyl specificity and consequently, many potential cardiolipin species can exist (PMID: 16226238).

## Reactions
1. NADH + Dihydroxyacetone phosphate + Hydrogen Ion => NAD + Glycerol 3-phosphate; enzyme: Glycerol-3-phosphate dehydrogenase [NAD(+)], cytoplasmic (GPD1)
2. Isotridecanoyl-CoA + Glycerol 3-phosphate => Coenzyme A + LPA(i-13:0/0:0); enzyme: Glycerol-3-phosphate acyltransferase 1, mitochondrial (GPAM)
3. LPA(i-13:0/0:0) + Anteisoheneicosanoyl-CoA => Coenzyme A + PA(i-13:0/a-21:0); enzyme: 1-acyl-sn-glycerol-3-phosphate acyltransferase epsilon (AGPAT5)
4. Cytidine triphosphate + PA(i-13:0/a-21:0) => Pyrophosphate + CDP-DG(i-13:0/a-21:0); enzyme: Phosphatidate cytidylyltransferase 2 (CDS2); EC 2.7.7.41
5. CDP-DG(i-13:0/a-21:0) + Glycerol 3-phosphate => Cytidine monophosphate + PGP(i-13:0/a-21:0); enzyme: CDP-diacylglycerol--glycerol-3-phosphate 3-phosphatidyltransferase, mitochondrial (PGS1); EC 2.7.8.5
6. PGP(i-13:0/a-21:0) + Water => PG(i-13:0/a-21:0) + Phosphate; enzyme: Phosphatidylglycerophosphatase and protein-tyrosine phosphatase 1 (PTPMT1)
7. CDP-DG(a-13:0/i-22:0) + PG(i-13:0/a-21:0) => Cytidine monophosphate + CL(i-13:0/a-21:0/a-13:0/i-22:0); enzyme: Cardiolipin synthase (CRLS1)

## Linked pathways
Glycolysis via Dihydroxyacetone phosphate

## Proteins
Phosphatidate cytidylyltransferase 2 (CDS2, O95674); Cardiolipin synthase (CRLS1, Q9UJA2); CDP-diacylglycerol--glycerol-3-phosphate 3-phosphatidyltransferase, mitochondrial (PGS1, Q32NB8); Glycerol-3-phosphate acyltransferase 1, mitochondrial (GPAM, Q9HCL2); Glycerol-3-phosphate dehydrogenase [NAD(+)], cytoplasmic (GPD1, P21695); Phosphatidylglycerophosphatase and protein-tyrosine phosphatase 1 (PTPMT1, Q8WUK0); 1-acyl-sn-glycerol-3-phosphate acyltransferase epsilon (AGPAT5, Q9NUQ2)

## Metabolites
Anteisoheneicosanoyl-CoA; CDP-DG(a-13:0/i-22:0); CDP-DG(i-13:0/a-21:0); CL(i-13:0/a-21:0/a-13:0/i-22:0); Coenzyme A; Cytidine monophosphate; Cytidine triphosphate; Dihydroxyacetone phosphate; Glycerol 3-phosphate; Hydrogen Ion; Isotridecanoyl-CoA; LPA(i-13:0/0:0); NAD; NADH; PA(i-13:0/a-21:0); PG(i-13:0/a-21:0); PGP(i-13:0/a-21:0); Phosphate; Pyrophosphate; Water

## References
PMID 16678169, PMID 21173190, PMID 22409430, PMID 18238778, PMID 16460752, PMID 24549054, PMID 7772607, PMID 14702039, PMID 17974005